One subsystem of 259.5 (emmamglass/ProbioticsAndWomensHealth), a genome-scale metabolic model of Sphingobacterium thalpophilum: 4 reactions and 5 genes.
The model file names no subsystems; reactions are grouped by the subsystem or pathway that their identifiers have in BiGG, VMH, KEGG or MetaCyc, so a group may be only a fragment of its pathway.
Gene identifiers with a prefix, such as stha:NCTC11429_04207, appear to be sequence matches in KEGG and can belong to other species.

- D-Glutamine + H2O => D-Glutamate + NH3 in the cytosol. D-Glutamine amidohydrolase (EC 3.5.1.2, 3.5.1.35, 3.5.1.38), encoded by stha:NCTC11429_04207.
- L-Glutamate <=> D-Glutamate in the cytosol. Glutamate Racemase (EC 5.1.1.3), encoded by stha:NCTC11429_04984.
- UDP-N-acetylmuramoyl-L-alanine + ATP + D-Glutamate => UDP-N-acetylmuramoyl-L-alanyl-D-glutamate + ADP + Phosphate + H+ in the cytosol. UDP-N-acetylmuramoyl-L-alanine:D-glutamate ligase(ADP-forming) (EC 6.3.2.9), encoded by stha:NCTC11429_02677.
- ATP + L-Alanine + UDP-MurNAc => UDP-N-acetylmuramoyl-L-alanine + ADP + Phosphate + H+ in the cytosol. UDP-N-acetylmuramate:L-alanine ligase (ADP-forming) (EC 6.3.2.8), encoded by stha:NCTC11429_02680 or chy:CHY_2068.

Subsystem: D-Glutamine and D-glutamate metabolism